NP_bin_60_pep (JianfengLiu1/Biohydrogen_GEMs_iMeta): Selenoamino acid metabolism
Organism: an organism or community that the file does not name
6 reactions and 4 genes.
The model file names no subsystems; reactions are grouped by the subsystem or pathway that their identifiers have in BiGG, VMH, KEGG or MetaCyc, so a group may be only a fragment of its pathway.

1. Se-Adenosylselenohomocysteine hydrolase, EC 3.3.1.1
   H2O + Se-Adenosylselenohomocysteine → Adenosine + Selenohomocysteine  (cytosol)
   Genes: NP_bin_60_GM000664

2. Se-Adenosylselenohomocysteine hydrolase, EC 3.3.1.1
   H2O + Se-Adenosylselenohomocysteine ⇌ Adenosine + Selenohomocysteine  (cytosol)

3. Selenate adenylyltransferase, EC 2.7.7.4
   ATP + H+ + Selenate → Adenylylselenate + Diphosphate  (cytosol)
   Genes: NP_bin_60_GM000874 or (NP_bin_60_GM000874 and NP_bin_60_GM000896)

4. Adenylyl-selenate kinase, EC 2.7.1.25
   Adenylylselenate + ATP → 3'-Phosphoadenylylselenate + ADP + H+  (cytosol)
   Genes: NP_bin_60_GM000874 and NP_bin_60_GM000896

5. O3-Acetyl-L-serine acetate-lyase (adding hydrogen sulfide), cytosol, EC 2.5.1.47
   O-Acetyl-L-serine + Selenide → Acetate + Selenocysteine  (cytosol)

6. Selenocysteine lyase (nadph)
   Nicotinamide adenine dinucleotide phosphate - reduced + Selenocysteine → L-Alanine + Nicotinamide adenine dinucleotide phosphate + Selenide  (cytosol)
   Genes: NP_bin_60_GM001366